Flavobacterium_sp_A33_bc77_testmultiplegenomes (TheMEMOLab/SalmonMicrobialGenomeAtlas_SMGA): superpathway of chorismate metabolism
Organism: an organism or community that the file does not name
3 reactions and 6 genes.
The model file names no subsystems; reactions are grouped by the subsystem or pathway that their identifiers have in BiGG, VMH, KEGG or MetaCyc, so a group may be only a fragment of its pathway.

- H2O + GTP => H+ + Formate + 2-Amino-4-hydroxy-6-(erythro-1,2,3-trihydroxypropyl)dihydropteridine triphosphate in the cytosol. GTP 7 8 8 9 dihydrolase (EC 3.5.4.16), encoded by Flavobacterium_sp._A33_bc77__testmultiplegenomes.RAST.CDS.3909 or Flavobacterium_sp._A33_bc77__testmultiplegenomes.RAST.CDS.3489 or Flavobacterium_sp._A33_bc77__testmultiplegenomes.RAST.CDS.3564.
- 1,4-Dihydroxy-2-naphthoate + All-trans-Octaprenyl diphosphate => Diphosphate + CO2 + 2-Demethylmenaquinol 8 in the cytosol. 1 4 dihydroxy 2 naphthoate octaprenyltransferase (EC 2.5.1.74), encoded by Flavobacterium_sp._A33_bc77__testmultiplegenomes.RAST.CDS.845.
- S-Adenosyl-L-methionine + 2-Demethylmenaquinol 8 <=> H+ + S-Adenosyl-L-homocysteine + Menaquinol 8 in the cytosol. ADOMET DMK METHYLTRANSFER RXNc (EC 2.1.1.163), encoded by Flavobacterium_sp._A33_bc77__testmultiplegenomes.RAST.CDS.2989 or Flavobacterium_sp._A33_bc77__testmultiplegenomes.RAST.CDS.2988.

Genes: Flavobacterium_sp._A33_bc77__testmultiplegenomes.RAST.CDS.3909, Flavobacterium_sp._A33_bc77__testmultiplegenomes.RAST.CDS.3489, Flavobacterium_sp._A33_bc77__testmultiplegenomes.RAST.CDS.3564, Flavobacterium_sp._A33_bc77__testmultiplegenomes.RAST.CDS.2989, Flavobacterium_sp._A33_bc77__testmultiplegenomes.RAST.CDS.2988, Flavobacterium_sp._A33_bc77__testmultiplegenomes.RAST.CDS.845